# Cardiolipin Biosynthesis CL(8:0/11:0/i-21:0/i-21:0) (SMP0667941)

Organism: Rattus norvegicus
Category: Metabolite Pathway / Metabolic
Propagated by homology from SMP0226974

## Summary
Cardiolipin (CL) is an important component of the inner mitochondrial membrane where it constitutes about 20% of the total lipid composition. It is essential for the optimal function of numerous enzymes that are involved in mitochondrial energy metabolism (Wikipedia). Cardiolipin biosynthesis occurs mainly in the mitochondria, but there also exists an alternative synthesis route for CDP-diacylglycerol that takes place in the endoplasmic reticulum. This second route may supplement this pathway. All membrane-localized enzymes are coloured dark green in the image. First, dihydroxyacetone phosphate (or glycerone phosphate) from glycolysis is used by the cytosolic enzyme glycerol-3-phosphate dehydrogenase [NAD(+)] to synthesize sn-glycerol 3-phosphate. Second, the mitochondrial outer membrane enzyme glycerol-3-phosphate acyltransferase esterifies an acyl-group to the sn-1 position of sn-glycerol 3-phosphate to form 1-acyl-sn-glycerol 3-phosphate (lysophosphatidic acid or LPA). Third, the enzyme 1-acyl-sn-glycerol-3-phosphate acyltransferase converts LPA into phosphatidic acid (PA or 1,2-diacyl-sn-glycerol 3-phosphate) by esterifying an acyl-group to the sn-2 position of the glycerol backbone. PA is then transferred to the inner mitochondrial membrane to continue cardiolipin synthesis. Fourth, magnesium-dependent phosphatidate cytidylyltransferase catalyzes the conversion of PA into CDP-diacylglycerol. Fifth, CDP-diacylglycerol--glycerol-3-phosphate 3-phosphatidyltransferase synthesizes phosphatidylglycerophosphate (PGP). Sixth, phosphatidylglycerophosphatase and protein-tyrosine phosphatase dephosphorylates PGP to form phosphatidylglycerol (PG). Last, cardiolipin synthase catalyzes the synthesis of cardiolipin by transferring a phosphatidyl group from a second CDP-diacylglycerol to PG. It requires a divalent metal cation cofactor.

## References
PMID 15057822, PMID 22673903, PMID 15489334, PMID 15632090